A KEGG organism pathway
Organism: Burkholderia humptydooensis MSMB43 (Prokaryotes > Bacteria > Betaproteobacteria > Burkholderia) (part 9 of 10)
Derived from the reference map by orthology, which does not show that the pathway is active here.

[Further reactions]
* dGDP <=> dGMP. ATP + dGMP <=> ADP + dGDP (R02090, EC 2.7.4.8). Catalysed by guanylate kinase: AQ610_05095.
* dCDP <=> dCMP. ATP + dCMP <=> ADP + dCDP (R01665, EC 2.7.4.25). Catalysed by CMP/dCMP kinase: AQ610_05575.
* Links Enzyme N6-(lipoyl)lysine + 4-Methyl-2-oxopentanoate and [Dihydrolipoyllysine-residue (2-methylpropanoyl)transferase] S-(3-methylbutanoyl)dihydrolipoyllysine. 4-Methyl-2-oxopentanoate + Enzyme N6-(lipoyl)lysine <=> [Dihydrolipoyllysine-residue (2-methylpropanoyl)transferase] S-(3-methylbutanoyl)dihydrolipoyllysine + CO2 (R01702, EC 1.2.4.4). Catalysed by 2-oxoisovalerate dehydrogenase E1 component subunit alpha: AQ610_20240, AQ610_31290; 2-oxoisovalerate dehydrogenase E1 component subunit beta: AQ610_20245, AQ610_31285.
* L-Alanine <=> Pyruvate. L-Alanine + NAD+ + H2O <=> Pyruvate + Ammonia + NADH + H+ (R00396, EC 1.4.1.1). Catalysed by alanine dehydrogenase: AQ610_19910.
* L-Alanine <=> D-Alanine (R00401, EC 5.1.1.1). Catalysed by alanine racemase: AQ610_07320, AQ610_27155.
* (1R,6S)-1,6-Dihydroxycyclohexa-2,4-diene-1-carboxylate <=> Benzoate. Benzoate + NADPH + H+ + Oxygen <=> (1R,6S)-1,6-Dihydroxycyclohexa-2,4-diene-1-carboxylate + NADP+ (R05622, EC 1.14.12.10). Catalysed by benzoate/toluate 1,2-dioxygenase subunit alpha: AQ610_29980; benzoate/toluate 1,2-dioxygenase subunit beta: AQ610_29985; benzoate/toluate 1,2-dioxygenase reductase component: AQ610_29990.
* Formate <=> CO2. Formate + NAD+ <=> H+ + CO2 + NADH (R00519, EC 1.17.1.9). Catalysed by formate dehydrogenase major subunit: AQ610_05270, AQ610_22395, AQ610_22400; formate dehydrogenase iron-sulfur subunit: AQ610_05275, AQ610_22405; formate dehydrogenase subunit delta: AQ610_05265; formate dehydrogenase subunit gamma: AQ610_05280, AQ610_22410.
* Formate <=> Oxalate. Oxalate <=> Formate + CO2 (R00522, EC 4.1.1.2). Catalysed by oxalate decarboxylase: AQ610_25830.
* L-Citrulline <=> L-Arginine. L-Arginine + H2O <=> L-Citrulline + Ammonia (R00552, EC 3.5.3.6). Catalysed by arginine deiminase: AQ610_09775.
* 4-Guanidinobutanamide <=> 4-Guanidinobutanoate. 4-Guanidinobutanamide + H2O <=> 4-Guanidinobutanoate + Ammonia (R03180, EC 3.5.1.4). Catalysed by amidase: AQ610_01160, AQ610_13250, AQ610_22525, AQ610_26070, AQ610_26105.
* 4-Guanidinobutanoate <=> 4-Aminobutanoate. 4-Guanidinobutanoate + H2O <=> 4-Aminobutanoate + Urea (R01990, EC 3.5.3.7). Catalysed by guanidinobutyrase: AQ610_22825.
* D-Arginine <=> 5-Guanidino-2-oxopentanoate. D-Arginine + 2-Oxo acid <=> 5-Guanidino-2-oxopentanoate + D-Amino acid (R02924, EC 2.6.1.21). Catalysed by D-alanine transaminase: AQ610_16645.
* Indole <=> L-Tryptophan. L-Serine + Indole <=> L-Tryptophan + H2O (R00674, EC 4.2.1.20). Catalysed by tryptophan synthase alpha chain: AQ610_22155; tryptophan synthase beta chain: AQ610_22145.
* 3-Dehydroshikimate <=> Shikimate. Shikimate + NAD+ <=> 3-Dehydroshikimate + NADH + H+ (R06847, EC 1.1.1.24). Catalysed by quinate/shikimate dehydrogenase (NAD+): AQ610_21295.
* Pyridoxal phosphate <=> Pyridoxamine phosphate. Pyridoxamine phosphate + H2O + Oxygen <=> Pyridoxal phosphate + Ammonia + Hydrogen peroxide (R00277, EC 1.4.3.5). Catalysed by pyridoxamine 5'-phosphate oxidase: AQ610_14840.
* Pyridoxamine phosphate <=> Pyridoxamine. ATP + Pyridoxamine <=> ADP + Pyridoxamine phosphate (R02493, EC 2.7.1.35). Catalysed by pyridoxine kinase: AQ610_06265.
* D-Gluconic acid <=> D-Glucono-1,5-lactone. D-Glucono-1,5-lactone + H2O <=> D-Gluconic acid (R01519, EC 3.1.1.17). Catalysed by gluconolactonase: AQ610_19680.
* D-Glucono-1,5-lactone <=> D-Glucose. D-Glucose + Quinone <=> D-Glucono-1,5-lactone + Hydroquinone (R00305, EC 1.1.5.9). Catalysed by glucose dehydrogenase: AQ610_25785.
* D-Gluconic acid <=> 6-Phospho-D-gluconate. ATP + D-Gluconic acid <=> ADP + 6-Phospho-D-gluconate (R01737, EC 2.7.1.12). Catalysed by gluconokinase: AQ610_03270.
* O-Phospho-L-serine <=> L-Cysteine. O-Phospho-L-serine + Hydrogen sulfide <=> L-Cysteine + Orthophosphate (R07274, EC 2.5.1.47). Catalysed by cysteine synthase: AQ610_25460, AQ610_28805.
* Thiamine <=> 5-(2-Hydroxyethyl)-4-methylthiazole. Thiamine + Pyridine <=> Heteropyrithiamine + 5-(2-Hydroxyethyl)-4-methylthiazole (R02863, EC 2.5.1.2). Catalysed by thiamine pyridinylase: AQ610_25130.
* 3-Hydroxy-5,9,17-trioxo-4,5:9,10-disecoandrosta-1(10),2-dien-4-oate <=> 3-[(3aS,4S,7aS)-7a-Methyl-1,5-dioxo-octahydro-1H-inden-4-yl]propanoate. 3-Hydroxy-5,9,17-trioxo-4,5:9,10-disecoandrosta-1(10),2-dien-4-oate + H2O <=> 3-[(3aS,4S,7aS)-7a-Methyl-1,5-dioxo-octahydro-1H-inden-4-yl]propanoate + (2Z,4Z)-2-Hydroxyhexa-2,4-dienoate (R09883, EC 3.7.1.17). Catalysed by 4,5:9,10-diseco-3-hydroxy-5,9,17-trioxoandrosta-1(10),2-diene-4-oate hydrolase: AQ610_12660.
* Thymine <=> Thymidine. Thymidine + Orthophosphate <=> Thymine + 2-Deoxy-D-ribose 1-phosphate (R01570, EC 2.4.2.4). Catalysed by thymidine phosphorylase: AQ610_30240.
* dTTP <=> dTMP. dTTP + H2O <=> dTMP + Diphosphate (R11323, EC 3.6.1.-). Catalysed by nucleoside triphosphate pyrophosphatase: AQ610_13375.
* Thymidine <=> dTMP. dTMP + H2O <=> Thymidine + Orthophosphate (R01569, EC 3.1.3.5). Catalysed by 5'/3'-nucleotidase: AQ610_08415.
* 7,8-Diaminononanoate <=> 8-Amino-7-(carboxyamino)nonanoate. 7,8-Diaminononanoate + CO2 <=> 8-Amino-7-(carboxyamino)nonanoate (R12933, EC 6.3.3.3). Catalysed by dethiobiotin synthetase: AQ610_16855.
* 3-Hydroxypimeloyl-CoA <=> 3-Oxopimeloyl-CoA. 3-Hydroxypimeloyl-CoA + NAD+ <=> 3-Oxopimeloyl-CoA + NADH + H+ (R05305, EC 1.1.1.35). Catalysed by 3-hydroxyacyl-CoA dehydrogenase / enoyl-CoA hydratase / 3-hydroxybutyryl-CoA epimerase: AQ610_00095; 3-hydroxyacyl-CoA dehydrogenase: AQ610_07990, AQ610_15725, AQ610_16590.
* 3-Oxopimeloyl-CoA <=> Glutaryl-CoA. 3-Oxopimeloyl-CoA + CoA <=> Glutaryl-CoA + Acetyl-CoA (R05586, EC 2.3.1.16). Catalysed by acetyl-CoA acyltransferase: AQ610_08000, AQ610_15720.
* Biotin <=> Biotinyl-5'-AMP. ATP + Biotin <=> Diphosphate + Biotinyl-5'-AMP (R01074, EC 6.3.4.15). Catalysed by BirA family transcriptional regulator, biotin operon repressor / biotin---[acetyl-CoA-carboxylase] ligase: AQ610_16700.
* Biotinyl-5'-AMP <=> Holo-[carboxylase]. Biotinyl-5'-AMP + Apo-[carboxylase] <=> AMP + Holo-[carboxylase] (R05145, EC 6.3.4.15). Catalysed by BirA family transcriptional regulator, biotin operon repressor / biotin---[acetyl-CoA-carboxylase] ligase: AQ610_16700.
* (S)-Allantoin <=> (R)(-)-Allantoin (R03925, EC 5.1.99.3). Catalysed by allantoin racemase: AQ610_07655, AQ610_12720.
* (S)-Ureidoglycolate <=> Urea. (S)-Ureidoglycolate <=> Glyoxylate + Urea (R00776, EC 4.3.2.3). Catalysed by ureidoglycolate lyase: AQ610_03190, AQ610_07675.
* Urea <=> HCO3-. Urea + 2 H2O <=> HCO3- + 2 Ammonia (R13420, EC 3.5.1.5). Catalysed by urease subunit alpha: ureC (AQ610_04600); urease subunit beta: ureB (AQ610_04605); urease subunit gamma: ureA (AQ610_04610).
* HCO3- <=> CO2. HCO3- + H+ <=> CO2 + H2O (R10092, EC 4.2.1.1). Catalysed by carbonic anhydrase: AQ610_03165, AQ610_13150, AQ610_16820.
* Starch <=> alpha-D-Glucose. Starch + H2O <=> D-Glucose + Starch (R01790, EC 3.2.1.3). Catalysed by glucoamylase: AQ610_20055.
* S-Adenosyl-L-homocysteine <=> S-Inosyl-L-homocysteine. S-Adenosyl-L-homocysteine + H2O <=> S-Inosyl-L-homocysteine + Ammonia (R00193, EC 3.5.4.28). Catalysed by 5-methylthioadenosine/S-adenosylhomocysteine deaminase: AQ610_08970.
* 7,8-Dihydrobiopterin <=> Biopterin. 7,8-Dihydrobiopterin + NADP+ <=> Biopterin + NADPH + H+ (R12644, EC 1.5.1.33). Catalysed by pteridine reductase: AQ610_19700.
* Tetrahydrobiopterin <=> Biopterin. Tetrahydrobiopterin + 2 NADP+ <=> Biopterin + 2 NADPH + 2 H+ (R01812, EC 1.5.1.33). Catalysed by pteridine reductase: AQ610_19700.
* Tetrahydrobiopterin <=> 4a-Hydroxytetrahydrobiopterin. L-Phenylalanine + Tetrahydrobiopterin + Oxygen <=> L-Tyrosine + 4a-Hydroxytetrahydrobiopterin (R07211, EC 1.14.16.1). Catalysed by phenylalanine-4-hydroxylase: AQ610_00450.
* 4a-Hydroxytetrahydrobiopterin <=> Dihydrobiopterin. 4a-Hydroxytetrahydrobiopterin <=> Dihydrobiopterin + H2O (R04734, EC 4.2.1.96). Catalysed by 4a-hydroxytetrahydrobiopterin dehydratase: AQ610_00445.
* Tetrahydrobiopterin <=> 7,8-Dihydrobiopterin. Tetrahydrobiopterin + NADP+ <=> 7,8-Dihydrobiopterin + NADPH + H+ (R11765, EC 1.5.1.3, 1.5.1.33). Catalysed by dihydrofolate reductase: AQ610_05835; pteridine reductase: AQ610_19700.
* O-Acetyl-L-serine <=> S-Sulfo-L-cysteine. O-Acetyl-L-serine + Thiosulfate <=> S-Sulfo-L-cysteine + Acetate (R03132, EC 2.5.1.144). Catalysed by S-sulfo-L-cysteine synthase (O-acetyl-L-serine-dependent): AQ610_05620.
* Naringenin <=> Naringenin 7-O-beta-D-glucoside. Naringenin 7-O-beta-D-glucoside + H2O <=> Naringenin + beta-D-Glucose (R13081, EC 3.2.1.21). Catalysed by beta-glucosidase: AQ610_14040, AQ610_22535.
* (S)-4-Hydroxymandelonitrile <=> Dhurrin. Dhurrin + H2O <=> (S)-4-Hydroxymandelonitrile + beta-D-Glucose (R10035, EC 3.2.1.21). Catalysed by beta-glucosidase: AQ610_14040, AQ610_22535.
* Sphinganine 1-phosphate <=> Ethanolamine phosphate. Sphinganine 1-phosphate <=> Ethanolamine phosphate + Hexadecanal (R02464, EC 4.1.2.27). Catalysed by sphinganine-1-phosphate aldolase: AQ610_30605.
* Reduced FMN <=> FMN. Reduced FMN + NADP+ <=> FMN + NADPH + H+ (R05706, EC 1.5.1.38). Catalysed by FMN reductase: AQ610_23630.
* Reduced FMN <=> Dimethylbenzimidazole. Reduced FMN + Oxygen <=> Dimethylbenzimidazole + D-Erythrose 4-phosphate + H2O (R09083, EC 1.13.11.79). Catalysed by 5,6-dimethylbenzimidazole synthase: AQ610_04225.
* Reduced FMN <=> Prenylated FMNH2. Dimethylallyl phosphate + Reduced FMN <=> Prenylated FMNH2 + Orthophosphate (R11225, EC 2.5.1.129). Catalysed by flavin prenyltransferase: AQ610_02260.
* 2-Hydroxyhepta-2,4-dienedioate <=> 2,4-Dihydroxyhept-2-enedioate. 2-Hydroxyhepta-2,4-dienedioate + H2O <=> 2,4-Dihydroxyhept-2-enedioate (R06897, EC 4.2.1.-). Catalysed by 2-oxo-hept-3-ene-1,7-dioate hydratase: AQ610_27280.
* 2-Oxohept-3-enedioate <=> 2,4-Dihydroxyhept-2-enedioate. 2-Oxohept-3-enedioate + H2O <=> 2,4-Dihydroxyhept-2-enedioate (R04132, EC 4.2.1.-). Catalysed by 2-oxo-hept-3-ene-1,7-dioate hydratase: AQ610_27280.
* L-Ribulose 5-phosphate <=> L-Ribulose. ATP + L-Ribulose <=> ADP + L-Ribulose 5-phosphate (R02439, EC 2.7.1.16). Catalysed by ribulokinase: AQ610_10060.
* Formaldehyde <=> Formate. Formaldehyde + NAD+ + H2O <=> Formate + NADH + H+ (R00604, EC 1.2.1.46). Catalysed by glutathione-independent formaldehyde dehydrogenase: AQ610_27920.
* S-(Hydroxymethyl)glutathione <=> S-Formylglutathione. S-(Hydroxymethyl)glutathione + NAD+ <=> S-Formylglutathione + NADH + H+ (R06983, EC 1.1.1.284). Catalysed by S-(hydroxymethyl)glutathione dehydrogenase / alcohol dehydrogenase: AQ610_15015.
* S-Formylglutathione <=> Formate. S-Formylglutathione + H2O <=> Formate + Glutathione (R00527, EC 3.1.2.12). Catalysed by S-formylglutathione hydrolase: AQ610_15010.
* D-Galacturonate <=> D-Galactaro-1,5-lactone. D-Galacturonate + NAD+ <=> D-Galactaro-1,5-lactone + NADH + H+ (R10841, EC 1.1.1.203). Catalysed by uronate dehydrogenase: AQ610_17685.
* Molybdoenzyme molybdenum cofactor <=> Guanylyl molybdenum cofactor. Molybdoenzyme molybdenum cofactor + GTP <=> Guanylyl molybdenum cofactor + Diphosphate (R11581, EC 2.7.7.77). Catalysed by molybdenum cofactor guanylyltransferase: AQ610_05985.
* Molybdoenzyme molybdenum cofactor <=> Cytidylyl molybdenum cofactor. Molybdoenzyme molybdenum cofactor + CTP <=> Cytidylyl molybdenum cofactor + Diphosphate (R11582, EC 2.7.7.76). Catalysed by molybdenum cofactor cytidylyltransferase: AQ610_24760.
* 5-Oxoproline <=> L-Glutamate. ATP + 5-Oxoproline + 2 H2O <=> ADP + Orthophosphate + L-Glutamate (R00251, EC 3.5.2.9). Catalysed by 5-oxoprolinase (ATP-hydrolysing) subunit A: AQ610_17460, AQ610_20320; 5-oxoprolinase (ATP-hydrolysing) subunit B: AQ610_17450; 5-oxoprolinase (ATP-hydrolysing) subunit C: AQ610_17455.
* Propanoate <=> Propanoyl-CoA. ATP + Propanoate + CoA <=> AMP + Diphosphate + Propanoyl-CoA (R00925, EC 6.2.1.1). Catalysed by acetyl-CoA synthetase: AQ610_11680, AQ610_21505, AQ610_27650.
* Propanoate <=> Propanoyl phosphate. ATP + Propanoate <=> ADP + Propanoyl phosphate (R01353, EC 2.7.2.1). Catalysed by acetate kinase: AQ610_30220.
* D-Tagatose 6-phosphate <=> D-Tagatose 1,6-bisphosphate. D-Tagatose 6-phosphate + ATP <=> D-Tagatose 1,6-bisphosphate + ADP (R03236, EC 2.7.1.11). Catalysed by 6-phosphofructokinase 2: AQ610_30225.
* D-Tagatose 1,6-bisphosphate <=> D-Glyceraldehyde 3-phosphate. D-Tagatose 1,6-bisphosphate <=> Glycerone phosphate + D-Glyceraldehyde 3-phosphate (R01069, EC 4.1.2.40). Catalysed by D-tagatose-1,6-bisphosphate aldolase subunit GatZ/KbaZ: AQ610_14975.
* D-Tagatose 6-phosphate <=> D-Tagatose 1,6-bisphosphate. CTP + D-Tagatose 6-phosphate <=> CDP + D-Tagatose 1,6-bisphosphate (R03237, EC 2.7.1.11). Catalysed by 6-phosphofructokinase 2: AQ610_30225.
* D-Tagatose 6-phosphate <=> D-Tagatose 1,6-bisphosphate. UTP + D-Tagatose 6-phosphate <=> UDP + D-Tagatose 1,6-bisphosphate (R03238, EC 2.7.1.11). Catalysed by 6-phosphofructokinase 2: AQ610_30225.
* D-Tagatose 6-phosphate <=> D-Tagatose 1,6-bisphosphate. ITP + D-Tagatose 6-phosphate <=> IDP + D-Tagatose 1,6-bisphosphate (R03239, EC 2.7.1.11). Catalysed by 6-phosphofructokinase 2: AQ610_30225.
* myo-Inositol 4-phosphate <=> myo-Inositol. myo-Inositol 4-phosphate + H2O <=> myo-Inositol + Orthophosphate (R01186, EC 3.1.3.25). Catalysed by myo-inositol-1(or 4)-monophosphatase: AQ610_07040.
* Glycerone <=> Glycerone phosphate. Phosphoenolpyruvate + Glycerone <=> Pyruvate + Glycerone phosphate (R01012, EC 2.7.1.121). Catalysed by phosphoenolpyruvate---glycerone phosphotransferase subunit DhaK: AQ610_18810, AQ610_20950; phosphoenolpyruvate---glycerone phosphotransferase subunit DhaL: AQ610_18815, AQ610_18840, AQ610_20955.
* N-Carbamoylputrescine <=> Putrescine. N-Carbamoylputrescine + H2O <=> Putrescine + CO2 + Ammonia (R01152, EC 3.5.1.53). Catalysed by N-carbamoylputrescine amidase: AQ610_18115.
* 4-Aminobutyraldehyde <=> 4-Aminobutanoate. 4-Aminobutyraldehyde + NADP+ + H2O <=> 4-Aminobutanoate + NADPH + H+ (R01986, EC 1.2.1.3). Catalysed by aldehyde dehydrogenase (NAD+): AQ610_08745, AQ610_14060.
* 4-Aminobutyraldehyde <=> 4-Aminobutanoate. 4-Aminobutyraldehyde + NAD+ + H2O <=> 4-Aminobutanoate + NADH + H+ (R02549, EC 1.2.1.19, 1.2.1.3). Catalysed by aldehyde dehydrogenase (NAD+): AQ610_08745, AQ610_14060; aminobutyraldehyde dehydrogenase: AQ610_28610.
* Putrescine <=> N-Acetylputrescine. Acetyl-CoA + Putrescine <=> CoA + N-Acetylputrescine (R01154, EC 2.3.1.57). Catalysed by diamine N-acetyltransferase: AQ610_18175.
* Putrescine <=> 4-Aminobutyraldehyde. Putrescine + Pyruvate <=> 4-Aminobutyraldehyde + L-Alanine (R08714, EC 2.6.1.113). Catalysed by putrescine---pyruvate transaminase: AQ610_06610, AQ610_21635.
* Carboxyspermidine <=> Spermidine. Carboxyspermidine <=> Spermidine + CO2 (R09081, EC 4.1.1.96). Catalysed by carboxynorspermidine decarboxylase: AQ610_23530.
* 5-Hydroxy-N-formylkynurenine <=> 5-Hydroxykynurenine. 5-Hydroxy-N-formylkynurenine + H2O <=> 5-Hydroxykynurenine + Formate (R04911, EC 3.5.1.9). Catalysed by arylformamidase: AQ610_14870.
* 3,4-Dihydroxymandelaldehyde <=> 3,4-Dihydroxyphenylethyleneglycol. 3,4-Dihydroxyphenylethyleneglycol + NAD+ <=> 3,4-Dihydroxymandelaldehyde + NADH + H+ (R04880, EC 1.1.1.1). Catalysed by S-(hydroxymethyl)glutathione dehydrogenase / alcohol dehydrogenase: AQ610_15015; alcohol dehydrogenase, propanol-preferring: AQ610_30045, AQ610_30160.
* Creatinine <=> N-Methylhydantoin. Creatinine + H2O <=> N-Methylhydantoin + Ammonia (R02922, EC 3.5.4.21). Catalysed by cytosine/creatinine deaminase: AQ610_26890.
* L-Glutamate 5-semialdehyde <=> L-Glutamate. L-Glutamate 5-semialdehyde + NAD+ + H2O <=> L-Glutamate + NADH + H+ (R00245, EC 1.2.1.88). Catalysed by RHH-type transcriptional regulator, proline utilization regulon repressor / proline dehydrogenase / delta 1-pyrroline-5-carboxylate dehydrogenase: putA.
* sn-Glycerol 3-phosphate <=> Glycerone phosphate. sn-Glycerol 3-phosphate + NAD+ <=> Glycerone phosphate + NADH + H+ (R00842, EC 1.1.1.94). Catalysed by glycerol-3-phosphate dehydrogenase (NAD(P)+): AQ610_16450.
* sn-Glycerol 3-phosphate <=> Glycerone phosphate. sn-Glycerol 3-phosphate + NADP+ <=> Glycerone phosphate + NADPH + H+ (R00844, EC 1.1.1.94). Catalysed by glycerol-3-phosphate dehydrogenase (NAD(P)+): AQ610_16450.
* sn-Glycerol 3-phosphate <=> Glycerol. ATP + Glycerol <=> ADP + sn-Glycerol 3-phosphate (R00847, EC 2.7.1.30). Catalysed by glycerol kinase: glpK (AQ610_15525).
* sn-Glycerol 3-phosphate <=> Glycerone phosphate. sn-Glycerol 3-phosphate + FAD <=> Glycerone phosphate + FADH2 (R00848, EC 1.1.5.3). Catalysed by glycerol-3-phosphate dehydrogenase: AQ610_15520, AQ610_18760, AQ610_18880.
* sn-Glycerol 3-phosphate <=> 1-Acyl-sn-glycerol 3-phosphate. Acyl phosphate + sn-Glycerol 3-phosphate <=> 1-Acyl-sn-glycerol 3-phosphate + Orthophosphate (R12241, EC 2.3.1.275). Catalysed by acyl phosphate:glycerol-3-phosphate acyltransferase: AQ610_14780.
* 1,2-Diacyl-sn-glycerol <=> Phosphatidate. ATP + 1,2-Diacyl-sn-glycerol <=> ADP + Phosphatidate (R02240, EC 2.7.1.107). Catalysed by diacylglycerol kinase (ATP): AQ610_13220.
* N-Acetyl-D-glucosamine 6-phosphate <=> D-Glucosamine 6-phosphate. N-Acetyl-D-glucosamine 6-phosphate + H2O <=> D-Glucosamine 6-phosphate + Acetate (R02059, EC 3.5.1.25). Catalysed by N-acetylglucosamine-6-phosphate deacetylase: AQ610_16295.
* 1-Aminocyclopropane-1-carboxylate <=> 2-Oxobutanoate. 1-Aminocyclopropane-1-carboxylate + H2O <=> 2-Oxobutanoate + Ammonia (R00997, EC 3.5.99.7). Catalysed by 1-aminocyclopropane-1-carboxylate deaminase: AQ610_24095.
* Globotriaosylceramide <=> Globoside. H2O + Globoside <=> N-Acetyl-D-galactosamine + Globotriaosylceramide (R05963, EC 3.2.1.52). Catalysed by hexosaminidase: AQ610_16275.
* GM3 <=> GM2. GM2 + H2O <=> GM3 + N-Acetyl-D-galactosamine (R06004, EC 3.2.1.52). Catalysed by hexosaminidase: AQ610_16275.
* 4-Deoxy-L-threo-hex-4-enopyranuronate <=> 5-Dehydro-4-deoxy-D-glucuronate (R13196, EC 4.2.99.25). Catalysed by unsaturated pyranuronate lyase: AQ610_29475.
* Ethanolamine <=> Acetaldehyde. Ethanolamine <=> Acetaldehyde + Ammonia (R00749, EC 4.3.1.7). Catalysed by ethanolamine ammonia-lyase large subunit: AQ610_00715; ethanolamine ammonia-lyase small subunit: AQ610_00720.
* CDP-diacylglycerol <=> Phosphatidylglycerophosphate. CDP-diacylglycerol + sn-Glycerol 3-phosphate <=> CMP + Phosphatidylglycerophosphate (R01801, EC 2.7.8.5). Catalysed by CDP-diacylglycerol---glycerol-3-phosphate 3-phosphatidyltransferase: AQ610_06160.
* Phosphatidylglycerophosphate <=> Phosphatidylglycerol. Phosphatidylglycerophosphate + H2O <=> Phosphatidylglycerol + Orthophosphate (R02029, EC 3.1.3.27). Catalysed by phosphatidylglycerophosphatase A: AQ610_03105.
* Cardiolipin <=> Phosphatidylglycerol. 2 Phosphatidylglycerol <=> Cardiolipin + Glycerol (R07390, EC 2.7.8.-). Catalysed by cardiolipin synthase A/B: AQ610_07345, AQ610_15740.
* Cardiolipin <=> Phosphatidylglycerol. Phosphatidylglycerol + Phosphatidylethanolamine <=> Cardiolipin + Ethanolamine (R11062, EC 2.7.8.-). Catalysed by cardiolipin synthase C: AQ610_29875.
* D-Glucose 6-phosphate <=> D-Glucose. ATP + D-Glucose <=> ADP + D-Glucose 6-phosphate (R00299, EC 2.7.1.2). Catalysed by glucokinase: AQ610_04920.
* D-Glucose 6-phosphate <=> D-Fructose 6-phosphate (R00771, EC 5.3.1.9). Catalysed by glucose-6-phosphate isomerase: AQ610_07935.
* D-Glucose 6-phosphate <=> 1D-myo-Inositol 3-phosphate (R07324, EC 5.5.1.4). Catalysed by myo-inositol-1-phosphate synthase: AQ610_30795.
* D-Ornithine <=> 5-Amino-2-oxopentanoic acid. D-Ornithine + 2-Oxo acid <=> 5-Amino-2-oxopentanoic acid + D-Amino acid (R02459, EC 2.6.1.21). Catalysed by D-alanine transaminase: AQ610_16645.
* Lactosylceramide sulfate <=> Gangliotriaosylceramide-II3 sulfate. Gangliotriaosylceramide-II3 sulfate + H2O <=> Lactosylceramide sulfate + N-Acetyl-D-galactosamine (R12963, EC 3.2.1.52). Catalysed by hexosaminidase: AQ610_16275.
* Glutathione <=> Cys-Gly. Glutathione + H2O <=> Cys-Gly + L-Glutamate (R00494, EC 3.4.19.13). Catalysed by gamma-glutamyltranspeptidase / glutathione hydrolase: AQ610_15500, AQ610_16605, AQ610_24355.
* Cys-Gly <=> Glycine + L-Cysteine. Cys-Gly + H2O <=> L-Cysteine + Glycine (R00899, EC 3.4.11.1, 3.4.11.2). Catalysed by leucyl aminopeptidase: AQ610_14310; aminopeptidase N: AQ610_02195, pepN (AQ610_05200).
* Glutathione <=> (5-L-Glutamyl)-L-amino acid. Glutathione + L-Amino acid <=> Cys-Gly + (5-L-Glutamyl)-L-amino acid (R01262, EC 2.3.2.2). Catalysed by gamma-glutamyltranspeptidase / glutathione hydrolase: AQ610_15500, AQ610_16605, AQ610_24355.
* Glutathione <=> R-S-Glutathione. RX + Glutathione <=> Halide + R-S-Glutathione (R03522, EC 2.5.1.18). Catalysed by glutathione S-transferase: AQ610_06355, AQ610_12975, AQ610_16970, AQ610_17425, AQ610_19860, AQ610_23500, AQ610_23835, AQ610_27490, AQ610_30270.
* R-S-Glutathione <=> R-S-Cysteinylglycine. R-S-Glutathione + H2O <=> R-S-Cysteinylglycine + L-Glutamate (R03916, EC 2.3.2.2). Catalysed by gamma-glutamyltranspeptidase / glutathione hydrolase: AQ610_15500, AQ610_16605, AQ610_24355.
* R-S-Cysteinylglycine <=> S-Substituted L-cysteine. R-S-Cysteinylglycine + H2O <=> S-Substituted L-cysteine + Glycine (R04951, EC 3.4.11.1, 3.4.11.2). Catalysed by leucyl aminopeptidase: AQ610_14310; aminopeptidase N: AQ610_02195, pepN.
* Glutathione disulfide <=> Glutathione. 2 Glutathione + NADP+ <=> Glutathione disulfide + NADPH + H+ (R00115, EC 1.8.1.7). Catalysed by glutathione reductase (NADPH): AQ610_17170.
* Glutathione <=> 5-Oxoproline + Cys-Gly. Glutathione <=> Cys-Gly + 5-Oxoproline (R11861, EC 4.3.2.7). Catalysed by glutathione-specific gamma-glutamylcyclotransferase: AQ610_15610.
* Glutathione disulfide <=> Glutathione. Hydrogen peroxide + 2 Glutathione <=> Glutathione disulfide + 2 H2O (R00274, EC 1.11.1.9). Catalysed by glutathione peroxidase: AQ610_07340.
* Glutathione disulfide <=> Glutathione. 2 Glutathione + ROOH <=> Glutathione disulfide + H2O + ROH (R12578, EC 1.11.1.27). Catalysed by glutaredoxin/glutathione-dependent peroxiredoxin: AQ610_02670.
* L-Fuculose 1-phosphate <=> Glycerone phosphate. L-Fuculose 1-phosphate <=> Glycerone phosphate + (S)-Lactaldehyde (R02262, EC 4.1.2.17). Catalysed by L-fuculose-phosphate aldolase: AQ610_14395, AQ610_18875.
* L-Fucono-1,5-lactone <=> L-Fuconate. L-Fucono-1,5-lactone + H2O <=> L-Fuconate (R10689, EC 3.1.1.120). Catalysed by L-fucono-1,5-lactonase: AQ610_26715.
* Nitroalkane <=> Nitrite. Ethylnitronate + Oxygen + Reduced FMN <=> Acetaldehyde + Nitrite + FMN + H2O (R00025, EC 1.13.12.16). Catalysed by nitronate monooxygenase: AQ610_01170, AQ610_06460, AQ610_08750, AQ610_17035.
* Peptide <=> L-Proline. Peptide + H2O <=> L-Proline + Peptide (R00135, EC 3.4.11.5). Catalysed by proline iminopeptidase: AQ610_20655.
* (R)-Malate <=> Pyruvate. (R)-Malate + NAD+ <=> Pyruvate + CO2 + NADH + H+ (R00215, EC 1.1.1.83). Catalysed by tartrate dehydrogenase/decarboxylase / D-malate dehydrogenase: AQ610_19550.
* 4-Hydroxy-2-oxoglutarate <=> Glyoxylate. 4-Hydroxy-2-oxoglutarate <=> Pyruvate + Glyoxylate (R00470, EC 4.1.3.42). Catalysed by 2-dehydro-3-deoxyphosphogluconate aldolase / (4S)-4-hydroxy-2-oxoglutarate aldolase: AQ610_03260.
* L-Asparagine <=> L-Aspartate. L-Asparagine + H2O <=> L-Aspartate + Ammonia (R00485, EC 3.5.1.1). Catalysed by L-asparaginase: AQ610_08110; L-asparaginase / beta-aspartyl-peptidase: AQ610_24215.
* Nitrile <=> Ammonia. Nitrile + 2 H2O <=> Carboxylate + Ammonia (R00540, EC 3.5.5.1). Catalysed by nitrilase: AQ610_02075.
* L-Asparagine <=> L-Aspartate. ATP + L-Aspartate + L-Glutamine + H2O <=> AMP + Diphosphate + L-Asparagine + L-Glutamate (R00578, EC 6.3.5.4). Catalysed by asparagine synthase (glutamine-hydrolysing): AQ610_09335, AQ610_15555, AQ610_27375, AQ610_28380.
* ITP <=> IDP. ITP + H2O <=> IDP + Orthophosphate (R00719, EC 3.6.1.73). Catalysed by inosine/xanthosine triphosphatase: AQ610_08965.
* ITP <=> IMP. ITP + H2O <=> IMP + Diphosphate (R00720, EC 3.6.1.66). Catalysed by XTP/dITP diphosphohydrolase: AQ610_05080.
* ITP <=> IDP. ATP + IDP <=> ADP + ITP (R00722, EC 2.7.4.6). Catalysed by nucleoside-diphosphate kinase: AQ610_08455.
* Ethanol <=> Acetaldehyde. Ethanol + NADP+ <=> Acetaldehyde + NADPH + H+ (R00746, EC 1.1.1.2). Catalysed by alcohol dehydrogenase (NADP+): AQ610_17890.
* Ethanol <=> Acetaldehyde. Ethanol + NAD+ <=> Acetaldehyde + NADH + H+ (R00754, EC 1.1.1.1). Catalysed by S-(hydroxymethyl)glutathione dehydrogenase / alcohol dehydrogenase: AQ610_15015; alcohol dehydrogenase, propanol-preferring: AQ610_30045, AQ610_30160.
* Mannitol <=> D-Fructose. Mannitol + NAD+ <=> D-Fructose + NADH + H+ (R00868, EC 1.1.1.11). Catalysed by D-arabinitol 4-dehydrogenase: AQ610_14915.
* D-Ribose <=> D-Ribose 5-phosphate. ATP + D-Ribose <=> ADP + D-Ribose 5-phosphate (R01051, EC 2.7.1.15). Catalysed by ribokinase: AQ610_10250, AQ610_26410, AQ610_30815.
* ADP-ribose <=> D-Ribose 5-phosphate. ADP-ribose + H2O <=> AMP + D-Ribose 5-phosphate (R01054, EC 3.6.1.13, 3.6.1.-). Catalysed by ADP-ribose diphosphatase: AQ610_13030.
* Butanal <=> Butanoyl-CoA. Butanal + CoA + NAD+ <=> Butanoyl-CoA + NADH + H+ (R01172, EC 1.2.1.10). Catalysed by acetaldehyde dehydrogenase: AQ610_12640, AQ610_29485.
* O-Acetyl-L-homoserine <=> L-Homocysteine. O-Acetyl-L-homoserine + Hydrogen sulfide <=> L-Homocysteine + Acetate (R01287, EC 2.5.1.49). Catalysed by O-acetylhomoserine (thiol)-lyase: AQ610_20585.
* Acyl-[acyl-carrier protein] <=> trans-2,3-Dehydroacyl-[acyl-carrier protein]. Acyl-[acyl-carrier protein] + NADP+ <=> trans-2,3-Dehydroacyl-[acyl-carrier protein] + NADPH + H+ (R01404, EC 1.3.1.10). Catalysed by enoyl-[acyl-carrier protein] reductase I: AQ610_07170, AQ610_27100.
* 5-Methylcytosine <=> Thymine. 5-Methylcytosine + H2O <=> Thymine + Ammonia (R01411, EC 3.5.4.1). Catalysed by cytosine/creatinine deaminase: AQ610_26890.
* D-Xylose <=> D-Xylonolactone. D-Xylose + NAD+ <=> D-Xylonolactone + NADH + H+ (R01429, EC 1.1.1.175). Catalysed by D-xylose 1-dehydrogenase: AQ610_03085.
* D-Xylose <=> D-Xylulose (R01432, EC 5.3.1.5). Catalysed by xylose isomerase: AQ610_09265.
* Cob(I)alamin <=> Cobamide coenzyme. ATP + Cob(I)alamin <=> Triphosphate + Cobamide coenzyme (R01492, EC 2.5.1.17). Catalysed by cob(I)alamin adenosyltransferase: AQ610_03695; cob(I)alamin adenosyltransferase: AQ610_09965.
* Deoxycytidine <=> dCMP. dCMP + H2O <=> Deoxycytidine + Orthophosphate (R01664, EC 3.1.3.5). Catalysed by 5'/3'-nucleotidase: AQ610_08415.
* Pyridoxal <=> Pyridoxamine. Pyridoxamine + H2O + Oxygen <=> Pyridoxal + Ammonia + Hydrogen peroxide (R01710, EC 1.4.3.5). Catalysed by pyridoxamine 5'-phosphate oxidase: AQ610_14840.
* Pyridoxal <=> Pyridoxine. Pyridoxine + Oxygen <=> Pyridoxal + Hydrogen peroxide (R01711, EC 1.4.3.5). Catalysed by pyridoxamine 5'-phosphate oxidase: AQ610_14840.
* (R)-S-Lactoylglutathione <=> (R)-Lactate. (R)-S-Lactoylglutathione + H2O <=> Glutathione + (R)-Lactate (R01736, EC 3.1.2.6). Catalysed by hydroxyacylglutathione hydrolase: AQ610_01210, AQ610_11840.
* 2-Keto-D-gluconic acid <=> D-Gluconic acid. D-Gluconic acid + NADP+ <=> 2-Keto-D-gluconic acid + NADPH + H+ (R01739, EC 1.1.1.215). Catalysed by glyoxylate/hydroxypyruvate/2-ketogluconate reductase: AQ610_05960, AQ610_08880.
* O-Acetyl-L-homoserine <=> L-Homoserine. Acetyl-CoA + L-Homoserine <=> CoA + O-Acetyl-L-homoserine (R01776, EC 2.3.1.31). Catalysed by homoserine O-acetyltransferase/O-succinyltransferase: metX.
* Quinate <=> 3-Dehydroquinate. Quinate + NAD+ <=> 3-Dehydroquinate + NADH + H+ (R01872, EC 1.1.1.24). Catalysed by quinate/shikimate dehydrogenase (NAD+): AQ610_21295.
* D-Glucosamine <=> D-Glucosamine 6-phosphate. ATP + D-Glucosamine <=> ADP + D-Glucosamine 6-phosphate (R01961, EC 2.7.1.8). Catalysed by glucosamine kinase: AQ610_01020.
* O-Acetyl-L-homoserine <=> L-Homocysteine. O-Acetyl-L-homoserine + Thiosulfate + Thioredoxin + H+ <=> L-Homocysteine + Sulfite + Thioredoxin disulfide + Acetate (R02026). Catalysed by O-acetylhomoserine (thiol)-lyase: AQ610_20585.
* Imidazole-4-acetaldehyde <=> Imidazole-4-acetate. Imidazole-4-acetaldehyde + NAD+ + H2O <=> Imidazole-4-acetate + NADH + H+ (R04065, EC 1.2.1.3). Catalysed by aldehyde dehydrogenase (NAD+): AQ610_08745, AQ610_14060.
* Nicotinamide-beta-riboside <=> Nicotinamide D-ribonucleotide. Nicotinamide D-ribonucleotide + H2O <=> Nicotinamide-beta-riboside + Orthophosphate (R02323, EC 3.1.3.5). Catalysed by 5'/3'-nucleotidase: AQ610_08415.
* Nicotinamide D-ribonucleotide <=> NAD+. ATP + Nicotinamide D-ribonucleotide <=> Diphosphate + NAD+ (R00137, EC 2.7.7.18). Catalysed by nicotinate-nucleotide adenylyltransferase: AQ610_13360.
* Nicotinamide D-ribonucleotide <=> Nicotinate D-ribonucleotide. Nicotinamide D-ribonucleotide + H2O <=> Nicotinate D-ribonucleotide + Ammonia (R02322, EC 3.5.1.42). Catalysed by nicotinamide-nucleotide amidase: AQ610_03100.

This pathway is Metabolic pathways - Burkholderia humptydooensis MSMB43.
KEGG pathway bud01100
